KBase model GCF_000819445.1: beta-Alanine metabolism
Organism: Corynebacterium humireducens NBRC 106098 = DSM 45392
5 reactions and 11 genes.
The model file names no subsystems; reactions are grouped by the subsystem or pathway that their identifiers have in BiGG, VMH, KEGG or MetaCyc, so a group may be only a fragment of its pathway.

reaction | equation | compartment | EC | gene rule | PMID
3-Oxopropanoate:NAD+ oxidoreductase (decarboxylating, CoA-acetylating) | NAD + CoA + 3-Oxopropanoate <=> NADH + CO2 + Acetyl-CoA | cytosol | 1.2.1.18, 1.2.1.27 | B842_RS02550 | -
3-Hydroxypropionyl-CoA hydro-lyase | 3-Hydroxypropanoyl-CoA <=> H2O + Acrylyl-CoA | cytosol | 4.2.1.116, 4.2.1.17 | B842_RS12725 and B842_RS12715 and B842_RS07215 | -
L-aspartate 1-carboxy-lyase (beta-alanine-forming) | L-Aspartate + H+ => CO2 + beta-Alanine | cytosol | 4.1.1.11, 4.1.1.15 | B842_RS01765 | -
3-aminopropanal:NAD+ oxidoreductase | NADH + 2 H+ + beta-Alanine <=> H2O + NAD + 3-Aminopropanal | cytosol | 1.2.1.-, 1.2.1.19, 1.2.1.3 | B842_RS11885 and B842_RS00265 and B842_RS04065 and B842_RS02665 | -
(R)-Pantoate:beta-alanine ligase (AMP-forming) | ATP + beta-Alanine + Pantoate => PPi + AMP + 2 H+ + PAN | cytosol | 6.3.2.1 | B842_RS00455 and B842_RS11440 | -

Genes: B842_RS02550, B842_RS12725, B842_RS12715, B842_RS07215, B842_RS01765, B842_RS11885, B842_RS00265, B842_RS04065, B842_RS02665, B842_RS00455, B842_RS11440